# Sulfur cycle - Nitratidesulfovibrio vulgaris Hildenborough
KEGG pathway dvu01320
Organism: Nitratidesulfovibrio vulgaris Hildenborough (Prokaryotes > Bacteria > Thermodesulfobacteriota > Nitratidesulfovibrio)
Derived from the reference map by orthology, which does not show that the pathway is active here.
Class: Pathway map

Dissimilatory sulfate reduction, sulfate => H2S (module M00596, complete in this genome):
Step 1: Sulfate => Adenylyl sulfate. ATP + Sulfate <=> Diphosphate + Adenylyl sulfate (R00529, EC 2.7.7.4). Catalysed by sulfate adenylyltransferase: sat (DVU_1295).
Step 2: Adenylyl sulfate => Sulfite. AMP + Sulfite + FAD <=> Adenylyl sulfate + FADH2 (R08553, EC 1.8.99.2). Catalysed by adenylylsulfate reductase, subunit A: aprA (DVU_0847); adenylylsulfate reductase, subunit B: aprB (DVU_0846).
Step 3: Sulfite => Protein-trisulfide. Protein-trisulfide + NAD+ + 3 H2O <=> Protein dithiol + Sulfite + NADH + H+ (R00861, EC 1.8.1.22). Catalysed by dissimilatory sulfite reductase alpha subunit: dsvA (DVU_0402); dissimilatory sulfite reductase beta subunit: dvsB (DVU_0403).
Step 4: Protein-trisulfide => Hydrogen sulfide. Hydrogen sulfide + Protein dithiol + 2 p-Benzoquinone <=> Protein-trisulfide + 2 Hydroquinone (R13227, EC 1.8.5.10). Catalysed by [DsrC]-trisulfide reductase subunit M: DVU_1290; [DsrC]-trisulfide reductase subunit K: DVU_1289; [DsrC]-trisulfide reductase subunit J: DVU_1288; [DsrC]-trisulfide reductase subunit O: DVU_1287; [DsrC]-trisulfide reductase subunit P: DVU_1286.

Assimilatory sulfate reduction, sulfate => H2S (module M00176, partly present):
Step 1: Sulfate => Adenylyl sulfate. Reaction R00529 (sat), as in step 1 of module M00596.
Step 2: Adenylyl sulfate => 3'-Phosphoadenylyl sulfate. ATP + Adenylyl sulfate <=> ADP + 3'-Phosphoadenylyl sulfate (R00509, EC 2.7.1.25). Catalysed by adenylylsulfate kinase: cysC (DVUA0079).
Step 3: 3'-Phosphoadenylyl sulfate => Sulfite. Thioredoxin + 3'-Phosphoadenylyl sulfate <=> Thioredoxin disulfide + Sulfite + Adenosine 3',5'-bisphosphate (R02021, EC 1.8.4.8). Catalysed by phosphoadenosine phosphosulfate reductase: DVU_1566.
Step 4: Sulfite => Hydrogen sulfide. Reaction R00858 or R00859. No gene is listed for this step.

Further reactions:
Hydrogen sulfide => L-Cysteine. O-Acetyl-L-serine + Hydrogen sulfide <=> L-Cysteine + Acetate (R00897, EC 2.5.1.47). Catalysed by cysteine synthase: cysK (DVU_0663).

Modules complete in this genome:
Cysteine biosynthesis, serine => cysteine (M00021)
Dissimilatory sulfate reduction, sulfate => H2S (M00596)
